Bile acid metabolism in Catenibacterium mitsuokai DSM 15897
Subsystem of AGORA 1.03 Catenibacterium mitsuokai DSM 15897, a genome-scale metabolic model of Catenibacterium mitsuokai DSM 15897. It holds 5 reactions and 2 genes.

reaction | equation | compartment | EC | gene rule | PMID
Glycochenodeoxycholate hydrolysis by bile salt hydrolase (EC 3.5.1.24) | glycochenodeoxycholate + H2O => chenodeoxycholate + Glycine + H+ | extracellular space | - | 451640.5.peg.326 | -
Glycocholate hydrolysis by bile salt hydrolase (EC 3.5.1.24) | glycocholate + H2O => Cholate + Glycine + H+ | extracellular space | - | 451640.5.peg.326 | -
12-alpha hydroxysteroid dehydrogenase, NAD+ dependent, cholate specific | Cholate [extracellular space] + NAD+ [cytosol] <=> 12-Dehydrocholate [extracellular space] + H+ [cytosol] + NADH [cytosol] | several | - | 451640.5.peg.961 | -
Taurochenodeoxycholate hydrolysis by bile salt hydrolase (EC 3.5.1.24, EC 3.5.1.74) | H2O + taurochenodeoxycholate => chenodeoxycholate + H+ + Taurine | extracellular space | - | 451640.5.peg.326 | -
Taurocholate hydrolysis by bile salt hydrolase (EC 3.5.1.24) | H2O + taurocholate => Cholate + H+ + Taurine | extracellular space | - | 451640.5.peg.326 | -